One subsystem of The Consensus Genome-Scale Metabolic Model of Yeast (hongzhonglu/digital_cell_course), a genome-scale metabolic model of Saccharomyces cerevisiae S288C: 9 reactions and 10 genes.

reaction | equation | compartment | EC | gene rule | PMID
2-dehydropantoate 2-reductase | 2-dehydropantoate + H+ + NADPH → (R)-pantoate + NADP(+) | cytoplasm | 1.1.1.169 | PAN5 | -
pantothenate synthase | (R)-pantoate + ATP + beta-alanine → (R)-pantothenate + AMP + diphosphate + H+ | cytoplasm | 6.3.2.1 | PAN6 | -
pantothenate kinase | (R)-pantothenate + ATP → (R)-4'-phosphopantothenic acid + ADP + H+ | cytoplasm | 2.7.1.33 | CAB1 | -
phosphopantothenate-cysteine ligase | (R)-4'-phosphopantothenic acid + CTP + L-cysteine → CMP + diphosphate + H+ + N-[(R)-4-phosphonopantothenoyl]-L-cysteine | cytoplasm | 6.3.2.5 | CAB2 | -
phosphopantothenoylcysteine decarboxylase | H+ + N-[(R)-4-phosphonopantothenoyl]-L-cysteine → carbon dioxide + pantetheine 4'-phosphate | cytoplasm | 4.1.1.36 | CAB3 and SIS2 and VHS3 | -
pantetheine-phosphate adenylyltransferase | ATP + H+ + pantetheine 4'-phosphate → 3'-dephospho-CoA + diphosphate | cytoplasm | 2.7.7.3 | CAB4 | 19266201
dephospho-CoA kinase | 3'-dephospho-CoA + ATP → ADP + coenzyme A + H+ | cytoplasm | - | CAB5 | -
3-methyl-2-oxobutanoate hydroxymethyltransferase | 3-methyl-2-oxobutanoate + 5,10-methylenetetrahydrofolate + H2O → 2-dehydropantoate + THF | mitochondrion | 2.1.2.11 | ECM31 | -
panthetheine-phosphate adenylyltransferase | ATP + H+ + pantetheine 4'-phosphate → 3'-dephospho-CoA + diphosphate | mitochondrion | - | - | -

Subsystem: Pantothenate and coa biosynthesis